Phenylalanine metabolism in Bulleidia extructa W1219
Subsystem of AGORA 1.03 Bulleidia extructa W1219, a genome-scale metabolic model of Bulleidia extructa W1219. It holds 10 reactions and 11 genes.

- D-Erythrose 4-phosphate + H2O + Phosphoenolpyruvate -> 2-Dehydro-3-deoxy-D-arabino-heptonate 7-phosphate + phosphate in the cytosol. 3-deoxy-D-arabino-heptulosonate 7-phosphate synthetase (EC 2.5.1.54), encoded by unknown gene and g.2936.peg.533 and unknown gene.
- 2-Dehydro-3-deoxy-D-arabino-heptonate 7-phosphate -> 3-Dehydroquinate + phosphate in the cytosol. 3-dehydroquinate synthase (EC 4.2.3.4), encoded by g.2936.peg.368.
- 3-Dehydroquinate -> 3-Dehydroshikimate + H2O in the cytosol. 3-dehydroquinate dehydratase, irreversible (EC 4.2.1.10), encoded by g.2936.peg.853.
- 3-Dehydroshikimate + H+ + NADPH <-> NADP+ + Shikimate in the cytosol. shikimate dehydrogenase (EC 1.1.1.25, 1.1.1.282), encoded by g.2936.peg.67.
- ATP + Shikimate -> ADP + H+ + Shikimate 5-phosphate in the cytosol. shikimate kinase (EC 2.7.1.71), encoded by 679192.3.peg.140.
- Phosphoenolpyruvate + Shikimate 5-phosphate <-> 5-O-(1-Carboxyvinyl)-3-phosphoshikimate + phosphate in the cytosol. 3-phosphoshikimate 1-carboxyvinyltransferase (EC 2.5.1.19), encoded by 679192.3.peg.138.
- 5-O-(1-Carboxyvinyl)-3-phosphoshikimate -> chorismate + phosphate in the cytosol. chorismate synthase (EC 4.2.3.5), encoded by 679192.3.peg.141.
- chorismate -> Prephenate in the cytosol. chorismate mutase (EC 5.4.99.5), encoded by 679192.3.peg.350.
- L-Arogenate + Oxaloacetate <-> L-aspartate(1-) + Prephenate in the cytosol. L-arogenate:2-oxoglutarate aminotransferase, encoded by 679192.3.peg.299 or 679192.3.peg.777.
- 2-Oxoglutarate + L-phenylalanine <-> L-glutamate(1-) + keto-phenylpyruvate in the cytosol. Phenylalanine Transaminase (EC 2.6.1.1, 2.6.1.5, 2.6.1.57), encoded by g.2936.peg.1326.